AGORA2 Bacillus cereus VD200: Squalene and cholesterol synthesis
Organism: Bacillus cereus VD200
4 reactions and 8 genes.

1. Diphosphomevalonate Decarboxylase, Cytosol (DPMVDc)
   (R)-5-Diphosphomevalonate + ATP => ADP + CO2 + Isopentenyl diphosphate + phosphate  (cytosol)
   Genes: WP_000252605.1

2. Isopentenyl-Diphosphate D-Isomerase (IPDDI), EC 5.3.3.2
   Isopentenyl diphosphate <=> Dimethylallyl diphosphate  (cytosol)
   Genes: IKG_RS07220

3. (2E,6E)-farnesyl-diphosphate diphosphate-lyase(alpha-farnesene-forming) (FDPDPL)
   Farnesyl diphosphate <=> alpha-Farnesene + Diphosphate  (cytosol)
   Genes: WP_001269425.1 or IKG_RS14090 or IKG_RS07305 or WP_001269383.1

4. Mevalonate Kinase (ATP) Cytosol (MEVK1c)
   ATP + (R)-mevalonate => (R)-5-phosphonatomevalonate(3-) + ADP + H+  (cytosol)
   Genes: WP_001246640.1 or IKG_RS03465